Pyrimidine metabolism in an organism or community that the file does not name
Subsystem of bin51.mdl (vicru93/Community-scale-metabolic-modelling-in-AD), a genome-scale metabolic model of an organism or community that the file does not name. It holds 40 reactions and 63 genes.
The model file names no subsystems; reactions are grouped by the subsystem or pathway that their identifiers have in BiGG, VMH, KEGG or MetaCyc, so a group may be only a fragment of its pathway.

1. ATP:CMP phosphotransferase, EC 2.7.4.14, 2.7.4.25
   ATP + CMP + H+ ⇌ ADP + CDP  (cytosol)
   Genes: bin51.fa_assembly.RAST.CDS.34 and bin51.fa_assembly.RAST.CDS.34_mRNA
   Rhea 11603, 11601; KEGG R00512; MetaNetX MNXR97047

2. ATP:CDP phosphotransferase, EC 2.7.4.6
   ATP + CDP → ADP + CTP  (cytosol)
   Rhea 25240, 25238; KEGG R00570; MetaNetX MNXR101936

3. 2'-Deoxyuridine 5'-triphosphate:oxydized-thioredoxin 2'-oxidoreductase, EC 1.17.4.2
   CTP + trdrd → H2O + dCTP + trdox  (cytosol)
   Genes: bin51.fa_assembly.RAST.CDS.820_mRNA and bin51.fa_assembly.RAST.CDS.820
   KEGG R02022; MetaNetX MNXR104076

4. NADPH:oxidized-thioredoxin oxidoreductase, EC 1.8.1.9, 1.6.4.5
   NADPH + H+ + trdox ⇌ NADP + trdrd  (cytosol)
   Genes: bin51.fa_assembly.RAST.CDS.1577_mRNA and bin51.fa_assembly.RAST.CDS.1577
   Rhea 20348; KEGG R02016; MetaNetX MNXR104766

5. 2'-Deoxyuridine 5'-triphosphate:oxydized-thioredoxin 2'-oxidoreductase, EC 1.17.4.2
   UTP + trdrd → H2O + dUTP + trdox  (cytosol)
   Genes: bin51.fa_assembly.RAST.CDS.820_mRNA and bin51.fa_assembly.RAST.CDS.820
   KEGG R02023; MetaNetX MNXR104079

6. dUTP nucleotidohydrolase, EC 3.6.1.19, 3.6.1.23
   H2O + dUTP → PPi + 2 H+ + dUMP  (cytosol)
   Genes: bin51.fa_assembly.RAST.CDS.1976 and bin51.fa_assembly.RAST.CDS.1976_mRNA
   Rhea 10251, 10249; KEGG R02100; MetaNetX MNXR97822

7. ATP:dUMP phosphotransferase, EC 2.7.4.9, 2.7.4.4
   ATP + H+ + dUMP ⇌ ADP + dUDP  (cytosol)
   Genes: bin51.fa_assembly.RAST.CDS.485_mRNA and bin51.fa_assembly.RAST.CDS.485
   Rhea 30658, 30656; KEGG R02098; MetaNetX MNXR105160

8. 2'-Deoxyuridine 5'-monophosphate phosphohydrolase, EC 3.1.3.5
   H2O + dUMP → Phosphate + Deoxyuridine  (cytosol)
   Genes: (bin51.fa_assembly.RAST.CDS.902_mRNA and bin51.fa_assembly.RAST.CDS.902) or (bin51.fa_assembly.RAST.CDS.62 and bin51.fa_assembly.RAST.CDS.62_mRNA) or (bin51.fa_assembly.RAST.CDS.1463 and bin51.fa_assembly.RAST.CDS.1463_mRNA)
   Rhea 29358; KEGG R02102; MetaNetX MNXR102028

9. deoxyuridine:orthophosphate 2-deoxy-D-ribosyltransferase, EC 2.4.2.4, 2.4.2.23, 2.4.2.1, 2.4.2.3
   Phosphate + Deoxyuridine ⇌ Uracil + deoxyribose-1-phosphate  (cytosol)
   Genes: (bin51.fa_assembly.RAST.CDS.440_mRNA and bin51.fa_assembly.RAST.CDS.440) or (bin51.fa_assembly.RAST.CDS.439 and bin51.fa_assembly.RAST.CDS.439_mRNA)
   Rhea 22827; KEGG R02484; MetaNetX MNXR97818, MNXR138258

10. UMP:diphosphate phospho-alpha-D-ribosyltransferase, EC 2.4.2.9
   Uracil + PRPP → PPi + H+ + UMP  (cytosol)
   Genes: bin51.fa_assembly.RAST.CDS.2000 and bin51.fa_assembly.RAST.CDS.87_mRNA and bin51.fa_assembly.RAST.CDS.87 and bin51.fa_assembly.RAST.CDS.2000_mRNA
   Rhea 13020; KEGG R00966; MetaNetX MNXR105142

11. Uridine 5'-monophosphate phosphohydrolase, EC 3.1.3.5
   H2O + UMP → Phosphate + Uridine  (cytosol)
   Genes: (bin51.fa_assembly.RAST.CDS.902_mRNA and bin51.fa_assembly.RAST.CDS.902) or (bin51.fa_assembly.RAST.CDS.62 and bin51.fa_assembly.RAST.CDS.62_mRNA) or (bin51.fa_assembly.RAST.CDS.1463 and bin51.fa_assembly.RAST.CDS.1463_mRNA)
   Rhea 29362; KEGG R00963; MetaNetX MNXR102032

12. Uridine:phosphate alpha-D-ribosyltransferase, EC 2.4.2.2, 2.4.2.3
   Phosphate + Uridine ⇌ Uracil + Ribose 1-phosphate  (cytosol)
   Genes: bin51.fa_assembly.RAST.CDS.439 and bin51.fa_assembly.RAST.CDS.439_mRNA
   Rhea 24391; KEGG R01876; MetaNetX MNXR103377

13. Cytidine:orthophosphate alpha-D-ribosyltransferase, EC 2.4.2.2
   Phosphate + Cytidine ⇌ Cytosine + Ribose 1-phosphate  (cytosol)
   Genes: bin51.fa_assembly.RAST.CDS.439 and bin51.fa_assembly.RAST.CDS.439_mRNA
   KEGG R02296; MetaNetX MNXR103376

14. Cytosine aminohydrolase, EC 3.5.4.1
   H2O + H+ + Cytosine → NH3 + Uracil  (cytosol)
   Genes: bin51.fa_assembly.RAST.CDS.366 and bin51.fa_assembly.RAST.CDS.373 and bin51.fa_assembly.RAST.CDS.434_mRNA and bin51.fa_assembly.RAST.CDS.373_mRNA and bin51.fa_assembly.RAST.CDS.434 and bin51.fa_assembly.RAST.CDS.366_mRNA
   Rhea 20608, 20606; KEGG R00974; MetaNetX MNXR96927

15. ATP:UMP phosphotransferase, EC 2.7.4.22, 2.7.4.14, 2.7.4.4
   ATP + H+ + UMP ⇌ ADP + UDP  (cytosol)
   Genes: bin51.fa_assembly.RAST.CDS.73
   Rhea 24401, 24403; KEGG R00158; MetaNetX MNXR105118

16. thymidine:phosphate deoxy-alpha-D-ribosyltransferase, EC 2.4.2.2, 2.4.2.4
   Phosphate + Thymidine ⇌ Thymine + deoxyribose-1-phosphate  (cytosol)
   Genes: bin51.fa_assembly.RAST.CDS.439 and bin51.fa_assembly.RAST.CDS.439_mRNA
   Rhea 16040; KEGG R01570; MetaNetX MNXR104887, MNXR138868

17. RXN-8850, EC 2.1.1.148
   NADPH + H+ + 5-10-Methylenetetrahydrofolate + dUMP ⇌ NADP + Tetrahydrofolate + dTMP  (cytosol)
   Genes: bin51.fa_assembly.RAST.CDS.1581_mRNA and bin51.fa_assembly.RAST.CDS.1581
   KEGG R06613

18. Thymidylate 5'-phosphohydrolase, EC 3.1.3.5, 3.1.3.35
   H2O + dTMP → Phosphate + Thymidine  (cytosol)
   Genes: (bin51.fa_assembly.RAST.CDS.902_mRNA and bin51.fa_assembly.RAST.CDS.902) or (bin51.fa_assembly.RAST.CDS.62 and bin51.fa_assembly.RAST.CDS.62_mRNA) or (bin51.fa_assembly.RAST.CDS.1463 and bin51.fa_assembly.RAST.CDS.1463_mRNA)
   Rhea 11083; KEGG R01569; MetaNetX MNXR102035

19. ATP:dTMP phosphotransferase, EC 2.7.4.13, 2.7.4.9, 2.7.4.12
   ATP + H+ + dTMP ⇌ ADP + dTDP  (cytosol)
   Genes: bin51.fa_assembly.RAST.CDS.485_mRNA and bin51.fa_assembly.RAST.CDS.485
   Rhea 13518, 13520; KEGG R02094; MetaNetX MNXR97804

20. ATP:dTDP phosphotransferase, EC 2.7.4.6
   ATP + dTDP → ADP + TTP  (cytosol)
   Rhea 27683, 27685; KEGG R02093; MetaNetX MNXR101937, MNXR141917

21. CTP diphosphohydrolase (diphosphate-forming), EC 3.6.1.-, 3.6.1.8, 3.6.1.65
   H2O + CTP → PPi + CMP + 2 H+  (cytosol)
   Genes: bin51.fa_assembly.RAST.CDS.538 and bin51.fa_assembly.RAST.CDS.538_mRNA
   Rhea 27763, 27765; KEGG R00515; MetaNetX MNXR102053

22. ATP:dCMP phosphotransferase, EC 2.7.4.14, 2.7.4.25
   ATP + H+ + dCMP ⇌ ADP + dCDP  (cytosol)
   Genes: bin51.fa_assembly.RAST.CDS.34 and bin51.fa_assembly.RAST.CDS.34_mRNA
   Rhea 25097, 25095; KEGG R01665; MetaNetX MNXR97053

23. 2'-Deoxycytidine 5'-monophosphate phosphohydrolase, EC 3.1.3.-, 3.1.3.5
   H2O + dCMP → Phosphate + Deoxycytidine  (cytosol)
   Genes: (bin51.fa_assembly.RAST.CDS.902_mRNA and bin51.fa_assembly.RAST.CDS.902) or (bin51.fa_assembly.RAST.CDS.62 and bin51.fa_assembly.RAST.CDS.62_mRNA) or (bin51.fa_assembly.RAST.CDS.1463 and bin51.fa_assembly.RAST.CDS.1463_mRNA)
   Rhea 29366, 29364; KEGG R01664; MetaNetX MNXR102033

24. Deoxycytidine aminohydrolase, EC 3.5.4.14, 3.5.4.5
   H2O + H+ + Deoxycytidine → NH3 + Deoxyuridine  (cytosol)
   Genes: bin51.fa_assembly.RAST.CDS.544 and bin51.fa_assembly.RAST.CDS.544_mRNA
   Rhea 13436, 13434; KEGG R02485; MetaNetX MNXR97207

25. dCMP aminohydrolase, EC 3.5.4.12
   H2O + H+ + dCMP → NH3 + dUMP  (cytosol)
   Genes: bin51.fa_assembly.RAST.CDS.248 and bin51.fa_assembly.RAST.CDS.248_mRNA
   Rhea 22927, 22925; KEGG R01663; MetaNetX MNXR97185

26. (S)-Dihydroorotate amidohydrolase, EC 3.5.2.3
   H2O + S-Dihydroorotate ⇌ H+ + N-Carbamoyl-L-aspartate  (cytosol)
   Genes: bin51.fa_assembly.RAST.CDS.1998_mRNA and bin51.fa_assembly.RAST.CDS.1998
   Rhea 24299; KEGG R01993; MetaNetX MNXR97428

27. Cytidine-5'-monophosphate phosphohydrolase, EC 3.1.3.91, 3.1.3.5
   H2O + CMP → Phosphate + Cytidine  (cytosol)
   Genes: (bin51.fa_assembly.RAST.CDS.902_mRNA and bin51.fa_assembly.RAST.CDS.902) or (bin51.fa_assembly.RAST.CDS.62 and bin51.fa_assembly.RAST.CDS.62_mRNA) or (bin51.fa_assembly.RAST.CDS.1463 and bin51.fa_assembly.RAST.CDS.1463_mRNA)
   Rhea 29370, 29368; KEGG R00511; MetaNetX MNXR102034

28. Cytidine aminohydrolase, EC 3.5.4.5
   H2O + H+ + Cytidine → NH3 + Uridine  (cytosol)
   Genes: bin51.fa_assembly.RAST.CDS.544 and bin51.fa_assembly.RAST.CDS.544_mRNA
   Rhea 16070, 16072; KEGG R01878; MetaNetX MNXR97039

29. 5-Methylcytosine aminohydrolase, EC 3.5.4.1
   H2O + H+ + 5-Methylcytosine → NH3 + Thymine  (cytosol)
   Genes: bin51.fa_assembly.RAST.CDS.366 and bin51.fa_assembly.RAST.CDS.373 and bin51.fa_assembly.RAST.CDS.434_mRNA and bin51.fa_assembly.RAST.CDS.373_mRNA and bin51.fa_assembly.RAST.CDS.434 and bin51.fa_assembly.RAST.CDS.366_mRNA
   Rhea 30762; KEGG R01411; MetaNetX MNXR101425

30. hydrogen-carbonate:L-glutamine amido-ligase (ADP-forming, carbamate-phosphorylating), EC 6.3.5.5
   H2O + 2 ATP + L-Glutamine + H2CO3 → 2 ADP + Phosphate + L-Glutamate + 2 H+ + Carbamoylphosphate  (cytosol)
   Genes: bin51.fa_assembly.RAST.CDS.2405 and bin51.fa_assembly.RAST.CDS.2406_mRNA and bin51.fa_assembly.RAST.CDS.2406 and bin51.fa_assembly.RAST.CDS.2088_mRNA and bin51.fa_assembly.RAST.CDS.2088 and bin51.fa_assembly.RAST.CDS.2405_mRNA
   Rhea 18636, 18634; KEGG R00575; MetaNetX MNXR96485

31. Carbamoyl-phosphate:L-aspartate carbamoyltransferase, EC 2.1.3.2
   L-Aspartate + Carbamoylphosphate → Phosphate + H+ + N-Carbamoyl-L-aspartate  (cytosol)
   Genes: bin51.fa_assembly.RAST.CDS.1999 and bin51.fa_assembly.RAST.CDS.1999_mRNA
   Rhea 20016; KEGG R01397; MetaNetX MNXR96080

32. (S)-dihydroorotate:NAD+ oxidoreductase, EC 1.3.3.2, 1.3.1.14
   NAD + S-Dihydroorotate ⇌ NADH + H+ + Orotate  (cytosol)
   Genes: (bin51.fa_assembly.RAST.CDS.1997_mRNA and bin51.fa_assembly.RAST.CDS.1997) or (bin51.fa_assembly.RAST.CDS.1996 and bin51.fa_assembly.RAST.CDS.1996_mRNA)
   Rhea 13516; KEGG R01869; MetaNetX MNXR97424

33. Orotidine-5'-phosphate:diphosphate phospho-alpha-D-ribosyl-transferase, EC 2.4.2.10
   PRPP + Orotate → PPi + H+ + Orotidylic acid  (cytosol)
   Genes: bin51.fa_assembly.RAST.CDS.1994 and bin51.fa_assembly.RAST.CDS.1994_mRNA
   Rhea 10383; KEGG R01870; MetaNetX MNXR102231

34. orotidine-5'-phosphate carboxy-lyase (UMP-forming), EC 4.1.1.23
   H+ + Orotidylic acid → CO2 + UMP  (cytosol)
   Genes: bin51.fa_assembly.RAST.CDS.1995_mRNA and bin51.fa_assembly.RAST.CDS.1995
   Rhea 11599, 11597; KEGG R00965; MetaNetX MNXR102190

35. 5,6-Dihydrouracil amidohydrolase, EC 3.5.2.2
   H2O + Hydrouracil → H+ + 3-Ureidopropanoate  (cytosol)
   Genes: bin51.fa_assembly.RAST.CDS.2330 and bin51.fa_assembly.RAST.CDS.494_mRNA and bin51.fa_assembly.RAST.CDS.2330_mRNA and bin51.fa_assembly.RAST.CDS.494
   Rhea 16124; KEGG R02269; MetaNetX MNXR97432

36. 5,6-Dihydrothymine amidohydrolase, EC 3.5.2.2
   H2O + Dihydrothymine → H+ + 3-Ureidoisobutyrate  (cytosol)
   Genes: bin51.fa_assembly.RAST.CDS.2330 and bin51.fa_assembly.RAST.CDS.494_mRNA and bin51.fa_assembly.RAST.CDS.2330_mRNA and bin51.fa_assembly.RAST.CDS.494
   Rhea 37336; KEGG R03055; MetaNetX MNXR107917, MNXR116784

37. ATP:UDP phosphotransferase, EC 2.7.4.6
   ATP + UDP → ADP + UTP  (cytosol)
   Rhea 25101, 25099; KEGG R00156; MetaNetX MNXR101935

38. Uridine triphosphate pyrophosphohydrolase, EC 3.6.1.19, 3.6.1.8
   H2O + UTP → PPi + 2 H+ + UMP  (cytosol)
   Genes: bin51.fa_assembly.RAST.CDS.538 and bin51.fa_assembly.RAST.CDS.538_mRNA
   Rhea 29398, 29396; KEGG R00662; MetaNetX MNXR102055

39. UTP:L-glutamine amido-ligase (ADP-forming), EC 6.3.4.2
   H2O + ATP + L-Glutamine + UTP → ADP + Phosphate + L-Glutamate + CTP + 2 H+  (cytosol)
   Genes: bin51.fa_assembly.RAST.CDS.730 and bin51.fa_assembly.RAST.CDS.730_mRNA
   Rhea 26429, 26427; KEGG R00573; MetaNetX MNXR96945

40. UTP:ammonia ligase(ADP-forming), EC 6.3.4.2
   ATP + NH3 + UTP → ADP + Phosphate + CTP + 2 H+  (cytosol)
   Genes: bin51.fa_assembly.RAST.CDS.730 and bin51.fa_assembly.RAST.CDS.730_mRNA
   Rhea 16600, 16598; KEGG R00571; MetaNetX MNXR96944